iCZ870_MM (zhangxinyuya/ecCZ870): Nicotinate and nicotinamide metabolism
Organism: an organism or community that the file does not name
19 reactions and 14 genes.
The model file names no subsystems; reactions are grouped by the subsystem or pathway that their identifiers have in BiGG, VMH, KEGG or MetaCyc, so a group may be only a fragment of its pathway.

1. NAD+ phosphohydrolase, EC 3.6.1.22
   H2O + NAD → AMP + 2 H+ + Nicotinamide ribonucleotide  (cytosol)
   Genes: CEY17_RS04180

2. ATP:nicotinamide-nucleotide adenylyltransferase, EC 2.7.7.1
   ATP + Nicotinamide ribonucleotide ⇌ NAD + PPi  (cytosol)
   Genes: CEY17_RS03995 or nadD [CEY17_RS11550]

3. Nicotinamide-D-ribonucleotide amidohydrolase, EC 3.5.1.42
   H2O + Nicotinamide ribonucleotide → NH3 + Nicotinate ribonucleotide  (cytosol)
   Genes: CEY17_RS09325

4. Nicotinate D-ribonucleotide:diphosphate phosphoribosyltransferase, EC 2.4.2.11
   PPi + Nicotinate ribonucleotide ⇌ PRPP + Niacin  (cytosol)
   Genes: CEY17_RS12825

5. Nicotinate-nucleotide:pyrophosphate phosphoribosyltransferase (carboxylating), EC 2.4.2.19
   H+ + PRPP + Quinolinate → CO2 + PPi + Nicotinate ribonucleotide  (cytosol)
   Genes: nadC [CEY17_RS05875]

6. ATP:nicotinamide-nucleotide adenylyltransferase, EC 2.7.7.1
   ATP + Nicotinate ribonucleotide → PPi + Deamido-NAD  (cytosol)
   Genes: nadD [CEY17_RS11550] or CEY17_RS03995

7. deamido-NAD+:ammonia ligase (AMP-forming), EC 6.3.1.5
   ATP + NH3 + Deamido-NAD → NAD + PPi + AMP + 2 H+  (cytosol)
   Genes: nadE [CEY17_RS12900]

8. Deamino-NAD+ nucleotidohydrolase, EC 3.6.1.22
   H2O + Deamido-NAD → AMP + 2 H+ + Nicotinate ribonucleotide  (cytosol)
   Genes: CEY17_RS04180

9. Nicotinate D-ribonucleotide phosphohydrolase, EC 3.1.3.5
   H2O + Nicotinate ribonucleotide → Phosphate + Nicotinate D-ribonucleoside  (cytosol)
   Genes: CEY17_RS01900

10. Nicotinate D-ribonucleoside:orthophosphate ribosyltransferase, EC 2.4.2.1
   Phosphate + Nicotinate D-ribonucleoside → H+ + Niacin + Ribose 1-phosphate  (cytosol)
   Genes: pgeF [CEY17_RS10570]

11. Nicotinamide ribonucleotide phosphohydrolase, EC 3.1.3.5
   H2O + Nicotinamide ribonucleotide → Phosphate + N-Ribosylnicotinamide  (cytosol)
   Genes: CEY17_RS01900

12. N-Ribosylnicotinamide ribohydrolase, EC 3.2.2.1
   H2O + N-Ribosylnicotinamide → H+ + D-Ribose + Nicotinamide  (cytosol)
   Genes: CEY17_RS07345

13. Nicotinamide amidohydrolase, EC 3.5.1.19
   H2O + Nicotinamide → NH3 + Niacin  (cytosol)
   Genes: CEY17_RS12645

14. N-Ribosylnicotinamide:orthophosphate ribosyltransferase, EC 2.4.2.1
   Phosphate + N-Ribosylnicotinamide → H+ + Nicotinamide + Ribose 1-phosphate  (cytosol)
   Genes: pgeF [CEY17_RS10570]

15. ATP:N-ribosylnicotinamide 5'-phosphotransferase, EC 2.7.1.22
   ATP + N-Ribosylnicotinamide → ADP + H+ + Nicotinamide ribonucleotide  (cytosol)
   Genes: CEY17_RS09395

16. N-ribosylnicotinamide ribohydrolase, EC 3.2.2.-
   H2O + N-Ribosylnicotinamide → H+ + Nicotinamide + beta-D-Ribofuranose  (cytosol)
   Genes: CEY17_RS07345

17. ATP:NAD+ 2'-phosphotransferase, EC 2.7.1.23
   ATP + NAD ⇌ NADP + ADP + H+  (cytosol)
   Genes: CEY17_RS07605

18. L-aspartate:NAD+ oxidoreductase (deaminating), EC 1.4.1.21
   NAD + L-Aspartate → NADH + H+ + Iminoaspartate  (cytosol)

19. glycerone phosphate:iminosuccinate alkyltransferase (cyclizing), EC 2.5.1.72
   Glycerone-phosphate + Iminoaspartate → 2 H2O + Phosphate + Quinolinate + H+  (cytosol)
   Genes: nadA [CEY17_RS05880]